One subsystem of HOT1A3_5OrMore_nogap_model_SEED_model (wosnat/HOT1A3-model), a genome-scale metabolic model of an organism or community that the file does not name: 8 reactions and 8 genes.
The model file names no subsystems; reactions are grouped by the subsystem or pathway that their identifiers have in BiGG, VMH, KEGG or MetaCyc, so a group may be only a fragment of its pathway.

1. UDP-N-acetylmuramate:NADP+ oxidoreductase, EC 1.1.1.158, 1.3.1.98
   NAD + UDP-MurNAc <=> NADH + H+ + UDP-N-acetylglucosamine enolpyruvate  (cytosol_0)
   Genes: ACZ81_RS16970

2. UDP-N-acetylmuramate:NADP+ oxidoreductase, EC 1.1.1.158, 1.3.1.98
   NADP + UDP-MurNAc <=> NADPH + H+ + UDP-N-acetylglucosamine enolpyruvate  (cytosol_0)
   Genes: ACZ81_RS16970

3. N acetylmuramate 6 phosphate hydro lyase N acetyl D glucosamine 6 phosphate forming, EC 4.2.1.126
   H2O + MurNAc 6-phosphate <=> H+ + D-Lactate + N-Acetyl-D-glucosamine 6-phosphate  (cytosol_0)
   Genes: ACZ81_RS02420

4. N-Acetyl-D-glucosamine-6-phosphate amidohydrolase, EC 3.5.1.25
   H2O + N-Acetyl-D-glucosamine 6-phosphate <=> Acetate + D-Glucosamine phosphate  (cytosol_0)
   Genes: ACZ81_RS04195 or ACZ81_RS14480

5. D-Glucosamine 1-phosphate 1,6-phosphomutase, EC 5.4.2.10
   D-Glucosamine1-phosphate <=> D-Glucosamine phosphate  (cytosol_0)
   Genes: ACZ81_RS09390

6. Phosphoenolpyruvate UDP N acetyl D glucosamine 1 carboxyvinyl transferase, EC 2.5.1.7
   UDP-N-acetylglucosamine + Phosphoenolpyruvate => Phosphate + UDP-N-acetylglucosamine enolpyruvate  (cytosol_0)
   Genes: ACZ81_RS03795

7. chitobiose N acetylglucosaminohydrolase, EC 3.2.1.52
   H2O + Chitobiose => 2 N-Acetyl-D-glucosamine  (cytosol_0)
   Genes: ACZ81_RS02405 or ACZ81_RS08140

8. N acetylmuramate 6 phosphate hydro lyase N acetyl D glucosamine 6 phosphate forming, EC 4.2.1.126
   H2O + 2-acetamido-3-O-[(1R)-1-carboxylatoethyl]-2-deoxy-6-O-phosphonato-beta-D-glucopyranose => D-Lactate + N-Acetyl-D-glucosamine 6-phosphate  (cytosol_0)
   Genes: ACZ81_RS02420

Subsystem: Amino sugar and nucleotide sugar metabolism